A KEGG organism pathway
Organism: Lacticaseibacillus paracasei subsp. paracasei (Prokaryotes > Bacteria > Bacilli > Lacticaseibacillus)
The steps and any description are KEGG's general ones. This genome's genes are matched to them by orthology.

## Reactions
3-Oxohexanoyl-CoA <=> Butanoyl-CoA + Acetyl-CoA. Acetyl-CoA + Butanoyl-CoA <=> CoA + 3-Oxohexanoyl-CoA (R01177, EC 2.3.1.9). Catalysed by acetyl-CoA C-acetyltransferase: LBPC_1703.
Acetoacetyl-CoA <=> Acetyl-CoA. 2 Acetyl-CoA <=> CoA + Acetoacetyl-CoA (R00238, EC 2.3.1.9). Catalysed by acetyl-CoA C-acetyltransferase: LBPC_1703.
Primary alcohol <=> Aldehyde. Primary alcohol + NAD+ <=> Aldehyde + NADH + H+ (R00623, EC 1.1.1.1). Catalysed by acetaldehyde dehydrogenase / alcohol dehydrogenase: LBPC_0701.

This pathway is Fatty acid degradation - Lacticaseibacillus paracasei subsp. paracasei.
KEGG pathway lpap00071
Class: Metabolism > Lipid metabolism
